chitin derivatives degradation in an organism or community that the file does not name
Subsystem of GCA_000012845.1 (dienerlab/2026_strain_course), a genome-scale metabolic model of an organism or community that the file does not name. It holds 7 reactions and 5 genes.

1. ATP:N-acetyl-D-glucosamine 6-phosphotransferase, EC 2.7.1.59
   N-Acetyl-D-glucosamine + ATP → H+ + ADP + N-Acetyl-D-glucosamine 6-phosphate  (cytosol)
   Genes: CP000140_1_3626
   KEGG R01201; MetaNetX MNXR95249

2. N-Acetyl-D-glucosamine-6-phosphate amidohydrolase, EC 3.5.1.25
   H2O + N-Acetyl-D-glucosamine 6-phosphate → Acetate + D-Glucosamine phosphate  (cytosol)
   Genes: CP000140_1_235 or CP000140_1_236 or CP000140_1_3175
   KEGG R02059; MetaNetX MNXR95528

3. N-Acetyl-D-galactosamine 6-phosphate amidohydrolase, EC 3.5.1.25
   H2O + N-Acetyl-D-galactosamine 6-phosphate ⇌ Acetate + D-Galactosamine 6-phosphate  (cytosol)
   Genes: CP000140_1_235 or CP000140_1_236 or CP000140_1_3175
   KEGG R05168; MetaNetX MNXR109369

4. D-glucosamine-6-phosphate aminohydrolase (ketol isomerizing), EC 3.5.99.6
   H2O + D-Glucosamine phosphate → NH3 + D-fructose-6-phosphate  (cytosol)
   Genes: CP000140_1_3604
   KEGG R00765; MetaNetX MNXR99905

5. D-glucosamine-6-phosphate aminohydrolase (ketol isomerizing), EC 3.5.99.6
   H2O + D-Glucosamine phosphate → NH3 + 6-O-phosphonato-beta-D-fructofuranose  (cytosol)
   Genes: CP000140_1_3604

6. ATP:D-glucosamine 6-phosphotransferase, EC 2.7.1.1, 2.7.1.2
   ATP + GLUM → H+ + ADP + D-Glucosamine phosphate  (cytosol)
   Genes: CP000140_1_3626
   KEGG R01961; MetaNetX MNXR100613

7. ATP:N-acetyl-D-glucosamine 6-phosphotransferase, EC 2.7.1.59
   ATP + N-Acetyl-beta-D-glucosamine → H+ + ADP + N-Acetyl-D-glucosamine 6-phosphate  (cytosol)
   Genes: CP000140_1_3626